# Biosynthesis of siderophore group nonribosomal peptides - Mycobacterium tuberculosis RGTB423
KEGG pathway mti01053
Organism: Mycobacterium tuberculosis RGTB423 (Prokaryotes > Bacteria > Actinomycetota > Mycobacterium)
Projected from a reference pathway through KEGG orthologs, so not all of it need apply to this organism.
Only part of this genome's gene assignments is listed here.
Class: Metabolism > Metabolism of terpenoids and polyketides

Reactions:
- Chorismate <=> Isochorismate (R01717, EC 5.4.4.2). Catalysed by isochorismate synthase: MRGA423_20150.
- 2,3-Dihydroxybenzoate => Enterochelin. 6 ATP + 3 2,3-Dihydroxybenzoate + 3 L-Serine <=> Enterochelin + 6 AMP + 6 Diphosphate (R07644, EC 6.3.2.14). Catalysed by enterobactin synthetase component D / holo-[acyl-carrier protein] synthase: MRGA423_17330.

Other genes on the map:
- MRGA423_14790: mycobactin peptide synthetase MbtF [K04792]
